Pseudomonas putida KT2440 (brsynth/rptools): seed:Pyruvate metabolism II
Organism: Pseudomonas putida KT2440
8 reactions and 13 genes.

reaction | equation | compartment | EC | gene rule | PMID
R2DA81553 | (R)-dihydrolipoamide + acetyl-CoA <-> CoA + S(6)-acetyldihydrolipoamide | cytoplasm | 2.3.1.12, 2.3.1.168 | Q88QZ6_PSEPK | -
R3662C7FC | diphosphate + AMP + acetyl-CoA <-> CoA + acetate + ATP | cytoplasm | 6.2.1.1 | ACSA1_PSEPK or ACSA2_PSEPK | -
R3E60B554 | acetate + ATP <-> acetyl phosphate + ADP | cytoplasm | 2.7.2.1, 2.7.2.15 | - | -
REA1C9317 | CoA + acetyl phosphate <-> acetyl-CoA + phosphate | cytoplasm | 2.3.1.8 | PTA_PSEPK | -
R60B0BE3 | CoA + acetaldehyde + NAD(+) <-> H(+) + NADH + acetyl-CoA | cytoplasm | 1.2.1.10 | pWW0_093 | -
R65796506_2 | 2 H(+) + NADH + acetate <-> H2O + acetaldehyde + NAD(+) | cytoplasm | 1.2.1.3, 1.2.1.5 | Q88QE9_PSEPK | -
R65796506_1 | H2O + acetaldehyde + NAD(+) -> 2 H(+) + NADH + acetate | cytoplasm | 1.2.1.3, 1.2.1.5 | Q88CC3_PSEPK or Q88H97_PSEPK or Q88JF5_PSEPK or Q88JG9_PSEPK or Q88JR0_PSEPK or Q88QE9_PSEPK | -
RF10CB6AE | (R)-dihydrolipoamide + NAD(+) <-> H(+) + NADH + (R)-lipoamide | cytoplasm | 1.8.1.4 | Q88C17_PSEPK or Q88FB1_PSEPK | -